Reactions with no subsystem in Arabidopsis thaliana (part 3 of 17)
Subsystem of AraGEM2010_day_night_copy (LucianaMartins26/DielModels), a genome-scale metabolic model of Arabidopsis thaliana. It holds 2916 reactions and 1378 genes.

329. glycosyl transferase family 28 protein
   MurAc(oyl-L-Ala-D-gamma-Glu-L-Lys-D-Ala-D-Ala)-diphospho-undecaprenol Day + UDP-N-acetyl-D-glucosamine Day <=> UDP Day + Undecaprenyl-diphospho-N-acetylmuramoyl-(N-acetylglucosamine)-L-alanyl-gamma-D-glutamyl-L-lysyl-D-alanyl-D-alanine Day  (cytosol Day)
   Genes: AT1G73740

330. alpha-1,3-mannosyl-glycoprotein beta-1,2-N-acetylglucosaminyltransferase, putative
   G00012 Day + UDP-N-acetyl-D-glucosamine Day <=> G00013 Day + UDP Day  (cytosol Day)
   Genes: CGL1 [AT4G38240]

331. glycosyl hydrolase family 38 (alpha-mannosidase)
   G00013 Day + 2 H2O_c Day => 2 D-Mannose Day + G00014 Day  (cytosol Day)
   Genes: GMII [AT5G14950]

332. hexokinase, putative
   ATP_c Day + D-Mannose Day => ADP_c Day + D-Mannose 6-phosphate Day  (cytosol Day)

333. eukaryotic phosphomannomutase family protein
   D-Mannose 6-phosphate Day <=> D-Mannose 1-phosphate Day  (cytosol Day)
   Genes: PMM [AT2G45790]

334. phosphomannose isomerase, putative (DIN9)
   D-Mannose 6-phosphate Day <=> beta-D-Fructose 6-phosphate Day  (cytosol Day)
   Genes: DIN9 [AT1G67070] or MEE31 [AT3G02570]

335. Sedoheptulose-7-phosphate:D-glyceraldehyde-3-phosphate glyceronetransferase
   D-Sedoheptulose 7-phosphate Day + (2R)-2-Hydroxy-3-(phosphonooxy)-propanal_c Day <=> D-Erythrose 4-phosphate Day + beta-D-Fructose 6-phosphate Day  (cytosol Day)
   Genes: AT1G12230 or TRA2 [AT5G13420]

336. 2-dehydro-3-deoxyphosphoheptonate aldolase, putative / 3-deoxy-D-arabino-heptulosonate 7-phosphate synthase, putative / DAHP synthetase, putative
   D-Erythrose 4-phosphate Day + H2O_c Day + Phosphoenolpyruvate_c Day => 2-Dehydro-3-deoxy-D-arabino-heptonate 7-phosphate Day + Orthophosphate_c Day  (cytosol Day)
   Genes: AT1G22410 or DHS2 [AT4G33510] or DHS1 [AT4G39980]

337. 3-dehydroquinate synthase, putative
   2-Dehydro-3-deoxy-D-arabino-heptonate 7-phosphate Day => 3-Dehydroquinate Day + Orthophosphate_c Day  (cytosol Day)
   Genes: AT5G66120

338. enolase, putative
   3-Dehydroquinate Day <=> 3-Dehydroshikimate Day + H2O_c Day  (cytosol Day)
   Genes: ENO1 [AT1G74030] or LOS2 [AT2G36530] or MEE32 [AT3G06350]

339. shikimate:NAD+ 3-oxidoreductase
   NAD+ Day + Shikimate Day <=> 3-Dehydroshikimate Day + H+_c Day + NADH Day  (cytosol Day)

340. EMB3004,MEE32 (EMBRYO DEFECTIVE 3004), 3-dehydroquinate dehydratase, NADP binding , binding , catalytic, shikimate 5-dehydrogenase
   NADP+ Day + Shikimate Day <=> 3-Dehydroshikimate Day + H+_c Day + NADPH Day  (cytosol Day)
   Genes: MEE32 [AT3G06350]

341. D-3-phosphoglycerate dehydrogenase, putative / 3-PGDH, putative
   3-Phospho-D-glycerate_c Day + NAD+ Day <=> 3-Phosphonooxypyruvate Day + H+_c Day + NADH Day  (cytosol Day)
   Genes: PGDH [AT1G17745] or AT3G19480 or EDA9 [AT4G34200]

342. phosphoserine aminotransferase, putative
   2-Oxoglutarate_c Day + O-Phospho-L-serine Day <=> 3-Phosphonooxypyruvate Day + L-Glutamate_c Day  (cytosol Day)
   Genes: AT2G17630 or PSAT [AT4G35630]

343. branched-chain amino acid aminotransferase 1 / branched-chain amino acid transaminase 1 (BCAT1)
   2-Oxoglutarate_c Day + L-Valine Day <=> 3-Methyl-2-oxobutanoic acid Day + L-Glutamate_c Day  (cytosol Day)

344. ketopantoate hydroxymethyltransferase family protein
   3-Methyl-2-oxobutanoic acid Day + 5,10-Methylenetetrahydrofolate Day + H2O_c Day => 2-Dehydropantoate Day + Tetrahydrofolate Day  (cytosol Day)

345. 2-oxoisovalerate dehydrogenase, putative / 3-methyl-2-oxobutanoate dehydrogenase, putative / branched-chain alpha-keto acid dehydrogenase E1 alpha subunit, putative
   3-Methyl-2-oxobutanoic acid Day + Lipoamide Day => CO2_c Day + S-(2-Methylpropanoyl)-dihydrolipoamide Day  (cytosol Day)
   Genes: AT1G21400 or BCDH BETA1 [AT1G55510] or DIN4 [AT3G13450] or CTF7 [AT4G31400] or AT5G09300 or AT5G34780

346. branched chain alpha-keto acid dehydrogenase E2 subunit (din3)
   CoA_c Day + S-(2-Methylpropanoyl)-dihydrolipoamide Day => 2-Methylpropanoyl-CoA Day + Dihydrolipoamide Day  (cytosol Day)
   Genes: BCE2 [AT3G06850]

347. acyl-CoA dehydrogenase-related
   2-Methylpropanoyl-CoA Day + FAD Day => 2-Methylprop-2-enoyl-CoA Day + FADH2 Day  (cytosol Day)

348. enoyl-CoA hydratase/isomerase family protein
   2-Methylprop-2-enoyl-CoA Day + H2O_c Day => (S)-3-Hydroxyisobutyryl-CoA Day  (cytosol Day)
   Genes: MFP2 [AT3G06860] or ECHIA [AT4G16210] or AT4G16800 or AIM1 [AT4G29010]

349. 2-oxoacid dehydrogenase family protein
   Dihydrolipoamide Day + Glutaryl-CoA Day <=> CoA_c Day + S-Glutaryldihydrolipoamide Day  (cytosol Day)
   Genes: AT4G26910 or AT5G55070

350. methylmalonate-semialdehyde dehydrogenase, putative
   CoA_c Day + NAD+ Day + (S)-Methylmalonate semialdehyde Day => CO2_c Day + H+_c Day + NADH Day + Propanoyl-CoA Day  (cytosol Day)
   Genes: ALDH6B2 [AT2G14170]

351. bifunctional aspartate kinase/homoserine dehydrogenase / AK-HSDH
   L-Homoserine Day + NAD+ Day <=> H+_c Day + L-Aspartate 4-semialdehyde Day + NADH Day  (cytosol Day)
   Genes: AK-HSDH I [AT1G31230] or AK-HSDH II [AT4G19710]

352. NADH-ubiquinone oxidoreductase chain 3, putative
   Ubiquinol Day <=> 2 H+_c Day + Ubiquinone_c Day  (cytosol Day)
   Genes: ndhJ [ARTHCP025] or ndhK [ARTHCP026] or ndhC [ARTHCP027] or ndhB [ARTHCP068] or ndhF [ARTHCP071] or ndhD [ARTHCP074] or ndhE [ARTHCP076] or ndhG [ARTHCP077] or ndhI [ARTHCP078] or ndhA [ARTHCP079] or ndhH [ARTHCP080] or ARTHMP006 or ARTHMP007 or ARTHMP024 or ARTHMP026 or ARTHMP043 or ARTHMP051 or ARTHMP058 or ARTHMP086 or AT1G16700 or AT1G49140 or mtACP2 [AT1G65290] or AT1G79010 or AT2G02050 or AT2G07751 or AT2G07785 or AT2G20360 or NDA2 [AT2G29990] or AT2G33220 or MTACP-1 [AT2G44620] or AT2G47690 or AT3G03070 or AT3G06310 or AT3G08610 or AT3G12260 or AT3G18410 or AT3G62790 or AT4G02580 or NDB2 [AT4G05020] or NDB3 [AT4G21490] or NDB1 [AT4G28220] or CIB22 [AT4G34700] or CI51 [AT5G08530] or AT5G11770 or AT5G18800 or EMB1467 [AT5G37510] or AT5G47890 or AT5G52840 or FRO1 [AT5G67590]

353. bifunctional dihydrofolate reductase-thymidylate synthase 1 / DHFR-TS (THY-1)
   Dihydrofolate Day + NAD+ Day <=> Folate_c Day + H+_c Day + NADH Day  (cytosol Day)
   Genes: THY-1 [AT2G16370]

354. bifunctional dihydrofolate reductase-thymidylate synthase 1 / DHFR-TS (THY-1)
   Folate_c Day + NADH Day => NAD+ Day + Tetrahydrofolate Day  (cytosol Day)
   Genes: THY-1 [AT2G16370]

355. L-lactate dehydrogenase, putative
   2-Hydroxybutanoic acid Day + NAD+ Day => 2-Oxobutanoate Day + H+_c Day + NADH Day  (cytosol Day)
   Genes: AT4G17260

356. L-Cystathionine Lysteine-lyase (deaminating)
   2-Oxobutanoate Day + L-Cysteine Day + NH3_c Day => H2O_c Day + L-Cystathionine Day  (cytosol Day)

357. CTP synthase, putative / UTP--ammonia ligase, putative
   ATP_c Day + H2O_c Day + L-Glutamine_c Day + UTP_c Day => ADP_c Day + CTP_c Day + L-Glutamate_c Day + Orthophosphate_c Day  (cytosol Day)
   Genes: AT1G30820 or AT2G34890 or emb2742 [AT3G12670]

358. ethanolamine-phosphate cytidylyltransferase, putative / phosphorylethanolamine transferase, putative / CTP:phosphoethanolamine cytidylyltransferase, putative
   CTP_c Day + Ethanolamine phosphate Day => CDP-ethanolamine Day + Pyrophosphate_c Day  (cytosol Day)
   Genes: PECT1 [AT2G38670]

359. aminoalcoholphosphotransferase (AAPT1)
   1-Alkyl-2-acylglycerol Day + CDP-ethanolamine Day => 1-Alkyl-2-acylglycerophosphoethanolamine Day + CMP Day  (cytosol Day)
   Genes: AAPT1 [AT1G13560]

360. UDP-N-acetylglucosamine pyrophosphorylase-related
   N-Acetyl-alpha-D-glucosamine 1-phosphate Day + UTP_c Day <=> Pyrophosphate_c Day + UDP-N-acetyl-D-glucosamine Day  (cytosol Day)
   Genes: GlcNAc1pUT1 [AT1G31070]

361. R00376N_c_Day
   dGTP_c Day <=> Pyrophosphate_c Day  (cytosol Day)

362. bacterial transferase hexapeptide repeat-containing protein
   UDP-N-acetyl-D-glucosamine Day + (3R)-3-Hydroxytetradecanoyl-[acyl-carrier protein] Day => UDP-3-O-(3-hydroxytetradecanoyl)-N-acetylglucosamine Day  (cytosol Day)

363. glycosyl transferase family 28 protein
   UDP-N-acetyl-D-glucosamine Day + Undecaprenyl-diphospho-N-acetylmuramoyl-L-alanyl-D-glutamyl-L-lysyl-D-alanyl-D-alanine Day => UDP Day + Undecaprenyl-diphospho-N-acetylmuramoyl-(N-acetylglucosamine)-L-alanyl-D-glutamyl-L-lysyl-D-alanyl-D-alanine Day  (cytosol Day)
   Genes: AT1G73740

364. nucleoside-diphosphatase
   H2O_c Day + UDP Day => Orthophosphate_c Day + UMP Day  (cytosol Day)

365. purine-nucleoside phosphorylase
   Adenosine Day + Orthophosphate_c Day <=> Adenine Day + alpha-D-Ribose 1-phosphate Day  (cytosol Day)

366. phosphoglucomutase, cytoplasmic, putative / glucose phosphomutase, putative
   alpha-D-Ribose 1-phosphate Day <=> D-Ribose 5-phosphate Day  (cytosol Day)

367. purine-nucleoside phosphorylase
   Guanosine Day + Orthophosphate_c Day <=> Guanine Day + alpha-D-Ribose 1-phosphate Day  (cytosol Day)

368. guanine deaminase
   Guanine Day + H2O_c Day => NH3_c Day + Xanthine Day  (cytosol Day)

369. GMP synthase [glutamine-hydrolyzing], putative / glutamine amidotransferase, putative
   ATP_c Day + NH3_c Day + Xanthosine 5'-phosphate Day => AMP_c Day + GMP Day + Pyrophosphate_c Day  (cytosol Day)
   Genes: AT1G63660

370. acid phosphatase survival protein SurE, putative
   GMP Day + H2O_c Day => Guanosine Day + Orthophosphate_c Day  (cytosol Day)
   Genes: AT1G72880 or AT4G14930

371. Guanosine ribohydrolase
   Guanosine Day + H2O_c Day => D-Ribose Day + Guanine Day  (cytosol Day)

372. purine-nucleoside phosphorylase
   Orthophosphate_c Day + Xanthosine Day <=> Xanthine Day + alpha-D-Ribose 1-phosphate Day  (cytosol Day)

373. xanthine dehydrogenase, putative
   NADH Day + Xanthine Day => H2O_c Day + Hypoxanthine Day + NAD+ Day  (cytosol Day)
   Genes: XDH1 [AT4G34890]

374. asparagine synthetase 1 [glutamine-hydrolyzing] / glutamine-dependent asparagine synthetase 1 (ASN1)
   ATP_c Day + H2O_c Day + L-Aspartate_c Day + L-Glutamine_c Day => AMP_c Day + L-Asparagine Day + L-Glutamate_c Day + Pyrophosphate_c Day  (cytosol Day)
   Genes: ASN1 [AT3G47340] or ASN3 [AT5G10240] or ASN2 [AT5G65010]

375. asparaginyl-tRNA synthetase, cytoplasmic, putative / asparagine-tRNA ligase, putative
   ATP_c Day + L-Asparagine Day + tRNA(Asn)_c Day => AMP_c Day + L-Asparaginyl-tRNA(Asn)_c Day + Pyrophosphate_c Day  (cytosol Day)
   Genes: SYNC3 [AT1G70980] or NS2 [AT3G07420] or NS1 [AT4G17300] or SYNC1 [AT5G56680]

376. branched-chain amino acid aminotransferase 1 / branched-chain amino acid transaminase 1 (BCAT1)
   L-Glutamate_c Day + (S)-3-Methyl-2-oxopentanoic acid Day => 2-Oxoglutarate_c Day + L-Isoleucine Day  (cytosol Day)
   Genes: BCAT-2 [AT1G10070] or BCAT7 [AT1G50090] or AT1G50110 or BCAT4 [AT3G19710] or BCAT3 [AT3G49680] or ADCL [AT5G57850]

377. oxidoreductase, 2OG-Fe(II) oxygenase family protein
   2-Oxoglutarate_c Day + L-Proline Day + Oxygen_c Day => CO2_c Day + Succinate_c Day + trans-4-Hydroxy-L-proline Day  (cytosol Day)
   Genes: AT3G28480

378. cystathionine gamma-synthase, chloroplast / O-succinylhomoserine (Thiol)-lyase (CGS)
   O-Succinyl-L-homoserine Day + Sulfide Day <=> L-Homocysteine Day + Succinate_c Day  (cytosol Day)
   Genes: SPS2 [AT1G17050] or ABC4 [AT1G60600] or SPS1 [AT1G78510] or COS1 [AT2G44050] or COX10 [AT2G44520]

379. 5-methyltetrahydropteroyltriglutamate--homocysteine methyltransferase, putative / vitamin-B12-independent methionine synthase, putative / cobalamin-independent methionine synthase, putative
   5-Methyltetrahydropteroyltri-L-glutamate Day + L-Homocysteine Day => L-Methionine Day + Tetrahydropteroyltri-L-glutamate Day  (cytosol Day)
   Genes: MS3 [AT5G20980]

380. cystathionine beta-synthase
   L-Homocysteine Day + L-Serine_c Day => H2O_c Day + L-Cystathionine Day  (cytosol Day)

381. sarcosine oxidase family protein
   H2O_c Day + Oxygen_c Day + Sarcosine Day => Formaldehyde Day + Glycine_c Day + H2O2 Day  (cytosol Day)
   Genes: AT2G24580

382. tRNA synthetase class II (G, H, P and S) family protein
   ATP_c Day + Glycine_c Day + tRNA(Gly)_c Day => AMP_c Day + Glycyl-tRNA(Gly)_c Day + Pyrophosphate_c Day  (cytosol Day)
   Genes: AT1G29870 or AT1G29880

383. branched chain alpha-keto acid dehydrogenase E2 subunit (din3)
   4-Hydroxyphenylacetyl-CoA Day + Glycine_c Day => 4-Hydroxyphenylacetylglycine Day + CoA_c Day  (cytosol Day)
   Genes: CTF7 [AT4G31400]

384. 4-coumarate--CoA ligase 1 / 4-coumaroyl-CoA synthase 1 (4CL1)
   4-Coumarate Day + ATP_c Day + CoA_c Day => AMP_c Day + Pyrophosphate_c Day + p-Coumaroyl-CoA Day  (cytosol Day)
   Genes: AT1G20480 or 4CL1 [AT1G51680] or ACOS5 [AT1G62940] or 4CL3 [AT1G65060] or 4CL5 [AT3G21230] or 4CL2 [AT3G21240] or AT4G05160

385. chalcone and stilbene synthase family protein
   3 Malonyl-CoA Day + p-Coumaroyl-CoA Day => 3 CO2_c Day + 4 CoA_c Day + Isosalipurpol Day  (cytosol Day)
   Genes: LAP6 [AT1G02050] or TT4 [AT5G13930]

386. expressed protein
   Malonyl-CoA Day <=> CoA_c Day + Malonyl-[acyl-carrier protein] Day  (cytosol Day)

387. 2-oxoglutarate dehydrogenase E1 component, putative / oxoglutarate decarboxylase, putative / alpha-ketoglutaric dehydrogenase, putative
   2-Oxoadipate Day + CoA_c Day + NAD+ Day => CO2_c Day + Glutaryl-CoA Day + H+_c Day + NADH Day  (cytosol Day)
   Genes: mtLPD1 [AT1G48030] or LPD1 [AT3G16950] or mtLPD2 [AT3G17240] or AT4G16155 or AT4G26910 or AT5G55070

388. short-chain acyl-CoA oxidase
   FAD Day + Glutaryl-CoA Day => CO2_c Day + Crotonoyl-CoA Day + FADH2 Day  (cytosol Day)

389. enoyl-CoA hydratase/isomerase family protein
   Crotonoyl-CoA Day + H2O_c Day => 3-Hydroxybutanoyl-CoA Day  (cytosol Day)
   Genes: MFP2 [AT3G06860] or ECHIA [AT4G16210] or AT4G16800 or AIM1 [AT4G29010]

390. short-chain acyl-CoA oxidase
   Acceptor Day + Glutaryl-CoA Day => CO2_c Day + Crotonoyl-CoA Day + Reduced acceptor Day  (cytosol Day)

391. squalene monooxygenase, putative / squalene epoxidase, putative
   Oxygen_c Day + Reduced acceptor Day + Squalene Day => Acceptor Day + H2O_c Day + (S)-2,3-Epoxysqualene Day  (cytosol Day)
   Genes: XF1 [AT1G58440] or SQE3 [AT4G37760]

392. omega-3 fatty acid desaturase, chloroplast (FAD7) (FADD)
   4-Hydroxybenzoate Day + Acceptor Day + H2O_c Day => 4-Hydroxybenzaldehyde Day + Oxygen_c Day + Reduced acceptor Day  (cytosol Day)
   Genes: PDS3 [AT4G14210]

393. omega-3 fatty acid desaturase, chloroplast (FAD7) (FADD)
   2 6-Hydroxynicotinate Day + Oxygen_c Day => 2 2,5-Dihydroxypyridine Day + 2 CO2_c Day  (cytosol Day)
   Genes: PDS3 [AT4G14210]

394. multi-copper oxidase type I family protein
   2 Ascorbate_c Day + Oxygen_c Day => 2 H2O_c Day + 2 L-Dehydroascorbate_c Day  (cytosol Day)
   Genes: sks12 [AT1G55570] or AT5G21100

395. enolase, putative
   2-Phospho-D-glycerate_c Day <=> H2O_c Day + Phosphoenolpyruvate_c Day  (cytosol Day)
   Genes: ENO1 [AT1G74030] or LOS2 [AT2G36530]

396. aminoacylase, putative / N-acyl-L-amino-acid amidohydrolase, putative
   H2O_c Day + N-Acetylornithine Day => Acetate_c Day + L-Ornithine_c Day  (cytosol Day)
   Genes: AT1G44180 or AT1G44820 or AT4G17830

397. arginine biosynthesis protein ArgJ family
   L-Glutamate_c Day + N-Acetylornithine Day <=> L-Ornithine_c Day + N-Acetyl-L-glutamate Day  (cytosol Day)
   Genes: AT2G37500

398. aspartate/glutamate/uridylate kinase family protein
   ATP_c Day + N-Acetyl-L-glutamate Day => ADP_c Day + N-Acetyl-L-glutamate 5-phosphate Day  (cytosol Day)
   Genes: NAGK [AT3G57560]

399. fructose-1,6-bisphosphatase, putative / D-fructose-1,6-bisphosphate 1-phosphohydrolase, putative / FBPase, putative
   D-Fructose 1,6-bisphosphate Day + H2O_c Day => D-Fructose 6-phosphate Day + Orthophosphate_c Day  (cytosol Day)
   Genes: FBP [AT1G43670] or HCEF1 [AT3G54050]

400. VTC2 (VITAMIN C DEFECTIVE 2)  [SP:Q8RWE8_ARATH]
   GDP-L-galactose Day + Orthophosphate_c Day => GDP Day + L-Galactose 1-phosphate Day  (cytosol Day)
   Genes: VTC2 [AT4G26850]

401. VTC4; 3'(2'),5'-bisphosphate nucleotidase/ L-galactose-1-phosphate phosphatase/ inositol or phosphatidylinositol phosphatase
   H2O_c Day + L-Galactose 1-phosphate Day => L-Galactose Day + Orthophosphate_c Day  (cytosol Day)
   Genes: VTC4 [AT3G02870]

402. L-galactose dehydrogenase (L-GalDH)
   L-Galactose Day + NAD+ Day => H+_c Day + L-Galactono-1,4-lactone Day + NADH Day  (cytosol Day)
   Genes: AT4G33670

403. trans-cinnamate 4-monooxygenase / cinnamic acid 4-hydroxylase (C4H) (CA4H) / cytochrome P450 73 (CYP73) (CYP73A5)
   H+_c Day + NADPH Day + Oxygen_c Day + trans-Cinnamate Day => 4-Coumarate Day + H2O_c Day + NADP+ Day  (cytosol Day)
   Genes: C4H [AT2G30490]

404. 2,3-biphosphoglycerate-independent phosphoglycerate mutase family protein / phosphoglyceromutase family protein
   4-Coumarate Day => 4-Hydroxystyrene Day + CO2_c Day  (cytosol Day)
   Genes: AT4G09520

405. 4-Coumarate:oxygen oxidoreductase
   4-Coumarate Day + Oxygen_c Day => 3,4-Dihydroxy-trans-cinnamate Day + H2O_c Day  (cytosol Day)

406. 4-coumarate--CoA ligase 1 / 4-coumaroyl-CoA synthase 1 (4CL1)
   3,4-Dihydroxy-trans-cinnamate Day + ATP_c Day + CoA_c Day => AMP_c Day + Caffeoyl-CoA Day + Pyrophosphate_c Day  (cytosol Day)
   Genes: AT1G20480 or 4CL1 [AT1G51680] or ACOS5 [AT1G62940] or 4CL3 [AT1G65060] or 4CL5 [AT3G21230] or 4CL2 [AT3G21240] or AT4G05160

407. caffeoyl-CoA 3-O-methyltransferase, putative
   Caffeoyl-CoA Day + S-Adenosyl-L-methionine Day => Feruloyl-CoA Day + S-Adenosyl-L-homocysteine Day  (cytosol Day)
   Genes: AT1G24735 or CCoAOMT1 [AT4G34050]

408. Coniferyl aldehyde:NADP+ oxidoreductase (CoA-cinnamoylating)
   Feruloyl-CoA Day + H+_c Day + NADPH Day => CoA_c Day + Coniferyl aldehyde Day + NADP+ Day  (cytosol Day)
   Genes: CCR1 [AT1G15950] or CCR2 [AT1G80820]

409. 4-coumarate--CoA ligase 1 / 4-coumaroyl-CoA synthase 1 (4CL1)
   ATP_c Day + CoA_c Day + Ferulate Day => AMP_c Day + Feruloyl-CoA Day + Pyrophosphate_c Day  (cytosol Day)
   Genes: AT1G20480 or 4CL1 [AT1G51680] or ACOS5 [AT1G62940] or 4CL3 [AT1G65060] or 4CL5 [AT3G21230] or 4CL2 [AT3G21240] or AT4G05160

410. chalcone and stilbene synthase family protein
   Feruloyl-CoA Day + 3 Malonyl-CoA Day => 3 CO2_c Day + 4 CoA_c Day + Homoeriodictyol chalcone Day  (cytosol Day)
   Genes: LAP6 [AT1G02050] or TT4 [AT5G13930]

411. 4-coumarate--CoA ligase 1 / 4-coumaroyl-CoA synthase 1 (4CL1)
   ATP_c Day + CoA_c Day + Sinapate Day => AMP_c Day + Pyrophosphate_c Day + Sinapoyl-CoA Day  (cytosol Day)
   Genes: AT1G20480 or 4CL1 [AT1G51680] or ACOS5 [AT1G62940] or 4CL3 [AT1G65060] or 4CL5 [AT3G21230] or 4CL2 [AT3G21240] or AT4G05160

412. 2-Aminomuconate aminohydrolase
   NADPH Day + Sinapoyl-CoA Day => CoA_c Day + NADP+ Day + Sinapoyl aldehyde Day  (cytosol Day)
   Genes: CCR1 [AT1G15950] or CCR2 [AT1G80820]

413. 4-coumarate--CoA ligase 1 / 4-coumaroyl-CoA synthase 1 (4CL1)
   ATP_c Day + CoA_c Day + trans-Cinnamate Day => AMP_c Day + Cinnamoyl-CoA Day + Pyrophosphate_c Day  (cytosol Day)
   Genes: AT1G20480 or 4CL1 [AT1G51680] or ACOS5 [AT1G62940] or 4CL3 [AT1G65060] or 4CL5 [AT3G21230] or 4CL2 [AT3G21240] or AT4G05160

414. chalcone and stilbene synthase family protein
   Cinnamoyl-CoA Day + 3 Malonyl-CoA Day => 3 CO2_c Day + 4 CoA_c Day + Pinocembrin chalcone Day  (cytosol Day)
   Genes: LAP6 [AT1G02050] or TT4 [AT5G13930]

415. branched chain alpha-keto acid dehydrogenase E2 subunit (din3)
   CoA_c Day + S-(2-Methylbutanoyl)-dihydrolipoamide Day => 2-Methylbutanoyl-CoA Day + Dihydrolipoamide Day  (cytosol Day)
   Genes: BCE2 [AT3G06850]

416. acyl-CoA dehydrogenase-related
   2-Methylbutanoyl-CoA Day + FAD Day => 2-Methylbut-2-enoyl-CoA Day + FADH2 Day  (cytosol Day)

417. enoyl-CoA hydratase/isomerase family protein
   2-Methylbut-2-enoyl-CoA Day + H2O_c Day => (2S,3S)-3-Hydroxy-2-methylbutanoyl-CoA Day  (cytosol Day)
   Genes: MFP2 [AT3G06860] or ECHIA [AT4G16210] or AT4G16800 or AIM1 [AT4G29010]

418. acetyl-CoA C-acyltransferase, putative / 3-ketoacyl-CoA thiolase, putative
   3alpha,7alpha,12alpha-Trihydroxy-5beta-24-oxocholestanoyl-CoA Day + CoA_c Day => Choloyl-CoA Day + Propanoyl-CoA Day  (cytosol Day)
   Genes: PKT4 [AT1G04710] or PKT3 [AT2G33150] or KAT5 [AT5G48880]

419. acetyl-CoA C-acyltransferase, putative / 3-ketoacyl-CoA thiolase, putative
   3alpha,7alpha-Dihydroxy-5beta-cholestanoyl-CoA Day + CoA_c Day => Chenodeoxycholoyl-CoA Day + Propanoyl-CoA Day  (cytosol Day)
   Genes: PKT4 [AT1G04710] or PKT3 [AT2G33150] or KAT5 [AT5G48880]

420. acetyl-CoA C-acyltransferase, putative / 3-ketoacyl-CoA thiolase, putative
   3alpha,7alpha-Dihydroxy-5beta-24-oxocholestanoyl-CoA Day + CoA_c Day => Chenodeoxyglycocholoyl-CoA Day + Propanoyl-CoA Day  (cytosol Day)
   Genes: PKT4 [AT1G04710] or PKT3 [AT2G33150] or KAT5 [AT5G48880]

421. branched chain alpha-keto acid dehydrogenase E2 subunit (din3)
   Benzoyl acetyl-CoA Day + CoA_c Day => Acetyl-CoA Day + S-Benzoate coenzyme A Day  (cytosol Day)
   Genes: PKT4 [AT1G04710] or PKT3 [AT2G33150] or KAT5 [AT5G48880]

422. branched chain alpha-keto acid dehydrogenase E2 subunit (din3)
   3-Oxopimeloyl-CoA Day + CoA_c Day => Acetyl-CoA Day + Glutaryl-CoA Day  (cytosol Day)
   Genes: CTF7 [AT4G31400]

423. short-chain acyl-CoA oxidase
   Acceptor Day + Glutaryl-CoA Day => Glutaconyl-1-CoA Day + Reduced acceptor Day  (cytosol Day)

424. lycopene beta cyclase (LYC)
   H+_c Day + Reduced acceptor Day + gamma-Carotene Day => Acceptor Day + beta-Carotene Day  (cytosol Day)
   Genes: CYP78A8 [AT1G01190] or CYP86A4 [AT1G01600] or CYP77B1 [AT1G11600] or CYP71A18 [AT1G11610] or CYP71B28 [AT1G13090] or CYP71B29 [AT1G13100] or CYP78A5 [AT1G13710] or CYP71A12 [AT2G30750] or CYP71A13 [AT2G30770] or LYC [AT3G10230] or CYP90D1 [AT3G13730] or CYP71B16 [AT3G26150] or CYP71B17 [AT3G26160] or CYP71B19 [AT3G26170] or CYP71B21 [AT3G26190] or CYP71B22 [AT3G26200] or CYP71B23 [AT3G26210] or CYP71B3 [AT3G26220] or CYP71B24 [AT3G26230] or CYP71B25 [AT3G26270] or CYP71B4 [AT3G26280] or CYP71B26 [AT3G26290] or CYP71B34 [AT3G26300] or CYP71B35 [AT3G26310] or CYP71B36 [AT3G26320] or PAD3 [AT3G26830] or BR6OX2 [AT3G30180] or CYP71B38 [AT3G44250] or BT2 [AT3G48360] or CYP76G1 [AT3G52970] or CYP71B5 [AT3G53280] or CYP71B30P [AT3G53290] or CYP71B31 [AT3G53300] or CYP94D2 [AT3G56630] or DES-1-LIKE [AT4G04930] or CYP71A19 [AT4G13290] or CYP71A20 [AT4G13310] or CYP705A2 [AT4G15350] or CYP705A3 [AT4G15360] or CYP82C4 [AT4G31940] or FAH1 [AT4G36220] or ROT3 [AT4G36380] or CYP81H1 [AT4G37310] or CYP81D5 [AT4G37320] or CYP81D4 [AT4G37330] or CYP81D3 [AT4G37340] or CYP81D2 [AT4G37360] or CYP81D8 [AT4G37370] or CYP81F3 [AT4G37400] or CYP81F4 [AT4G37410] or CYP91A2 [AT4G37430] or CYP84A4 [AT5G04330] or CYP77A9 [AT5G04630] or CYP77A4 [AT5G04660] or CPD [AT5G05690] or CYP78A7 [AT5G09970] or CYP86B1 [AT5G23190] or CYP71A15 [AT5G24950] or CYP71A14 [AT5G24960] or CYP71B11 [AT5G25120] or CYP71B12 [AT5G25130] or CYP71B13 [AT5G25140] or CYP71B14 [AT5G25180] or CYP81D1 [AT5G36220] or BR6OX1 [AT5G38970] or CYP71A16 [AT5G42590] or CYP96A4 [AT5G52320] or LUT2 [AT5G57030] or CYP81F2 [AT5G57220] or CYP71B10 [AT5G57260] or CYP86A1 [AT5G58860]

425. lycopene beta cyclase (LYC)
   Acceptor Day + H+_c Day + Neurosporene Day => Reduced acceptor Day + beta-Zeacarotene Day  (cytosol Day)
   Genes: CYP78A8 [AT1G01190] or CYP86A4 [AT1G01600] or CYP77B1 [AT1G11600] or CYP71A18 [AT1G11610] or CYP71B28 [AT1G13090] or CYP71B29 [AT1G13100] or CYP78A5 [AT1G13710] or CYP71A12 [AT2G30750] or CYP71A13 [AT2G30770] or LYC [AT3G10230] or CYP90D1 [AT3G13730] or CYP71B16 [AT3G26150] or CYP71B17 [AT3G26160] or CYP71B19 [AT3G26170] or CYP71B21 [AT3G26190] or CYP71B22 [AT3G26200] or CYP71B23 [AT3G26210] or CYP71B3 [AT3G26220] or CYP71B24 [AT3G26230] or CYP71B25 [AT3G26270] or CYP71B4 [AT3G26280] or CYP71B26 [AT3G26290] or CYP71B34 [AT3G26300] or CYP71B35 [AT3G26310] or CYP71B36 [AT3G26320] or PAD3 [AT3G26830] or BR6OX2 [AT3G30180] or CYP71B38 [AT3G44250] or BT2 [AT3G48360] or CYP76G1 [AT3G52970] or CYP71B5 [AT3G53280] or CYP71B30P [AT3G53290] or CYP71B31 [AT3G53300] or CYP94D2 [AT3G56630] or DES-1-LIKE [AT4G04930] or CYP71A19 [AT4G13290] or CYP71A20 [AT4G13310] or CYP705A2 [AT4G15350] or CYP705A3 [AT4G15360] or CYP82C4 [AT4G31940] or FAH1 [AT4G36220] or ROT3 [AT4G36380] or CYP81H1 [AT4G37310] or CYP81D5 [AT4G37320] or CYP81D4 [AT4G37330] or CYP81D3 [AT4G37340] or CYP81D2 [AT4G37360] or CYP81D8 [AT4G37370] or CYP81F3 [AT4G37400] or CYP81F4 [AT4G37410] or CYP91A2 [AT4G37430] or CYP84A4 [AT5G04330] or CYP77A9 [AT5G04630] or CYP77A4 [AT5G04660] or CPD [AT5G05690] or CYP78A7 [AT5G09970] or CYP86B1 [AT5G23190] or CYP71A15 [AT5G24950] or CYP71A14 [AT5G24960] or CYP71B11 [AT5G25120] or CYP71B12 [AT5G25130] or CYP71B13 [AT5G25140] or CYP71B14 [AT5G25180] or CYP81D1 [AT5G36220] or BR6OX1 [AT5G38970] or CYP71A16 [AT5G42590] or CYP96A4 [AT5G52320] or LUT2 [AT5G57030] or CYP81F2 [AT5G57220] or CYP71B10 [AT5G57260] or CYP86A1 [AT5G58860]

426. zeta-carotene desaturase (ZDS1) / carotene 7,8-desaturase
   Neurosporene Day + Oxygen_c Day + Reduced acceptor Day => Acceptor Day + 2 H2O_c Day + Lycopene Day  (cytosol Day)
   Genes: ZDS [AT3G04870]

427. zeta-carotene desaturase (ZDS1) / carotene 7,8-desaturase
   Acceptor Day + beta-Zeacarotene Day => Hydrogen Day + Reduced acceptor Day + gamma-Carotene Day  (cytosol Day)
   Genes: ZDS [AT3G04870]

428. cytochrome P450, putative
   Reduced acceptor Day + alpha-Pinene Day => Acceptor Day + H2O_c Day + Myrtenol Day  (cytosol Day)
   Genes: CYP78A8 [AT1G01190] or CYP86A4 [AT1G01600] or CYP77B1 [AT1G11600] or CYP71A18 [AT1G11610] or CYP71B28 [AT1G13090] or CYP71B29 [AT1G13100] or CYP78A5 [AT1G13710] or CYP71A12 [AT2G30750] or CYP71A13 [AT2G30770] or LYC [AT3G10230] or CYP90D1 [AT3G13730] or CYP71B16 [AT3G26150] or CYP71B17 [AT3G26160] or CYP71B19 [AT3G26170] or CYP71B21 [AT3G26190] or CYP71B22 [AT3G26200] or CYP71B23 [AT3G26210] or CYP71B3 [AT3G26220] or CYP71B24 [AT3G26230] or CYP71B25 [AT3G26270] or CYP71B4 [AT3G26280] or CYP71B26 [AT3G26290] or CYP71B34 [AT3G26300] or CYP71B35 [AT3G26310] or CYP71B36 [AT3G26320] or PAD3 [AT3G26830] or BR6OX2 [AT3G30180] or CYP71B38 [AT3G44250] or BT2 [AT3G48360] or CYP76G1 [AT3G52970] or CYP71B5 [AT3G53280] or CYP71B30P [AT3G53290] or CYP71B31 [AT3G53300] or CYP94D2 [AT3G56630] or DES-1-LIKE [AT4G04930] or CYP71A19 [AT4G13290] or CYP71A20 [AT4G13310] or CYP705A2 [AT4G15350] or CYP705A3 [AT4G15360] or CYP82C4 [AT4G31940] or FAH1 [AT4G36220] or ROT3 [AT4G36380] or CYP81H1 [AT4G37310] or CYP81D5 [AT4G37320] or CYP81D4 [AT4G37330] or CYP81D3 [AT4G37340] or CYP81D2 [AT4G37360] or CYP81D8 [AT4G37370] or CYP81F3 [AT4G37400] or CYP81F4 [AT4G37410] or CYP91A2 [AT4G37430] or CYP84A4 [AT5G04330] or CYP77A9 [AT5G04630] or CYP77A4 [AT5G04660] or CPD [AT5G05690] or CYP78A7 [AT5G09970] or CYP86B1 [AT5G23190] or CYP71A15 [AT5G24950] or CYP71A14 [AT5G24960] or CYP71B11 [AT5G25120] or CYP71B12 [AT5G25130] or CYP71B13 [AT5G25140] or CYP71B14 [AT5G25180] or CYP81D1 [AT5G36220] or BR6OX1 [AT5G38970] or CYP71A16 [AT5G42590] or CYP96A4 [AT5G52320] or LUT2 [AT5G57030] or CYP81F2 [AT5G57220] or CYP71B10 [AT5G57260] or CYP86A1 [AT5G58860]

429. ketose-bisphosphate aldolase class-II family protein
   2,6-Dihydroxycyclohexane-1-carboxyl-CoA Day + Acceptor Day => 6-Oxo-2-hydroxycyclohexane-1-carboxyl-CoA Day + Reduced acceptor Day  (cytosol Day)
   Genes: AT1G18270 or AT3G03330 or IBR1 [AT4G05530]

430. acyl-CoA thioesterase family protein
   6-Oxo-2-hydroxycyclohexane-1-carboxyl-CoA Day + H2O_c Day => 3-Hydroxypimeloyl-CoA Day  (cytosol Day)
   Genes: FATB [AT1G08510] or FaTA [AT3G25110] or AT4G00520

431. fatty acid desaturase family protein
   Dihydroceramide Day + Oxygen_c Day + Reduced acceptor Day => Acceptor Day + 2 H2O_c Day + N-Acylsphingosine Day  (cytosol Day)
   Genes: CYP78A8 [AT1G01190] or CYP86A4 [AT1G01600] or CYP77B1 [AT1G11600] or CYP71A18 [AT1G11610] or CYP71B28 [AT1G13090] or CYP71B29 [AT1G13100] or CYP78A5 [AT1G13710] or CYP71A12 [AT2G30750] or CYP71A13 [AT2G30770] or LYC [AT3G10230] or CYP90D1 [AT3G13730] or CYP71B16 [AT3G26150] or CYP71B17 [AT3G26160] or CYP71B19 [AT3G26170] or CYP71B21 [AT3G26190] or CYP71B22 [AT3G26200] or CYP71B23 [AT3G26210] or CYP71B3 [AT3G26220] or CYP71B24 [AT3G26230] or CYP71B25 [AT3G26270] or CYP71B4 [AT3G26280] or CYP71B26 [AT3G26290] or CYP71B34 [AT3G26300] or CYP71B35 [AT3G26310] or CYP71B36 [AT3G26320] or PAD3 [AT3G26830] or BR6OX2 [AT3G30180] or CYP71B38 [AT3G44250] or BT2 [AT3G48360] or CYP76G1 [AT3G52970] or CYP71B5 [AT3G53280] or CYP71B30P [AT3G53290] or CYP71B31 [AT3G53300] or CYP94D2 [AT3G56630] or DES-1-LIKE [AT4G04930] or CYP71A19 [AT4G13290] or CYP71A20 [AT4G13310] or CYP705A2 [AT4G15350] or CYP705A3 [AT4G15360] or CYP82C4 [AT4G31940] or FAH1 [AT4G36220] or ROT3 [AT4G36380] or CYP81H1 [AT4G37310] or CYP81D5 [AT4G37320] or CYP81D4 [AT4G37330] or CYP81D3 [AT4G37340] or CYP81D2 [AT4G37360] or CYP81D8 [AT4G37370] or CYP81F3 [AT4G37400] or CYP81F4 [AT4G37410] or CYP91A2 [AT4G37430] or CYP84A4 [AT5G04330] or CYP77A9 [AT5G04630] or CYP77A4 [AT5G04660] or CPD [AT5G05690] or CYP78A7 [AT5G09970] or CYP86B1 [AT5G23190] or CYP71A15 [AT5G24950] or CYP71A14 [AT5G24960] or CYP71B11 [AT5G25120] or CYP71B12 [AT5G25130] or CYP71B13 [AT5G25140] or CYP71B14 [AT5G25180] or CYP81D1 [AT5G36220] or BR6OX1 [AT5G38970] or CYP71A16 [AT5G42590] or CYP96A4 [AT5G52320] or LUT2 [AT5G57030] or CYP81F2 [AT5G57220] or CYP71B10 [AT5G57260] or CYP86A1 [AT5G58860]

432. ketose-bisphosphate aldolase class-II family protein
   2-Hydroxy-4-isopropenylcyclohexane-1-carboxyl-CoA Day + Acceptor Day => 4-Isopropenyl-2-oxy-cyclohexanecarboxyl-CoA Day + Reduced acceptor Day  (cytosol Day)
   Genes: AT1G18270 or AT3G03330 or IBR1 [AT4G05530]

433. acyl-(acyl-carrier-protein) desaturase, putative / stearoyl-ACP desaturase, putative
   Hexadecanoyl-[acp] Day + Oxygen_c Day + Reduced acceptor Day => Acceptor Day + 2 H2O_c Day + Hexadecenoyl-[acyl-carrier protein] Day  (cytosol Day)
   Genes: FTM1 [AT1G43800] or AT3G02610 or AT3G02620 or AT3G02630 or AT5G16230 or AT5G16240

434. ketose-bisphosphate aldolase class-II family protein
   Acceptor Day + Myrtenol Day + Oxygen_c Day => 2 H2O_c Day + Myrtenal Day + Reduced acceptor Day  (cytosol Day)
   Genes: AT1G18270 or AT3G03330 or IBR1 [AT4G05530]

435. cystathionine beta-lyase, chloroplast / beta-cystathionase / cysteine lyase (CBL)
   H2O_c Day + L-Cysteine Day => Hydrogen sulfide_c Day + NH3_c Day + Pyruvate_c Day  (cytosol Day)

436. pyridoxal-5'-phosphate-dependent enzyme, beta family protein
   Hydrogen sulfide_c Day + O-Acetyl-L-serine Day => Acetate_c Day + L-Cysteine Day  (cytosol Day)

437. cystathionine gamma-synthase, chloroplast / O-succinylhomoserine (Thiol)-lyase (CGS)
   L-Cysteine Day + O-Succinyl-L-homoserine Day => L-Cystathionine Day + Succinate_c Day  (cytosol Day)
   Genes: MTO1 [AT3G01120]

438. tRNA synthetase class I (C) family protein
   ATP_c Day + L-Cysteine Day + tRNA(Cys)_c Day => AMP_c Day + L-Cysteinyl-tRNA(Cys)_c Day + Pyrophosphate_c Day  (cytosol Day)
   Genes: SYCO ARATH [AT2G31170] or AT3G56300 or AT5G38830

439. ATNFS1/ATNIFS1/NFS1/NIFS1 (ARABIOPSIS THALIANA NITROGEN FIXATION S HOMOLOG 1); cysteine desulfurase/ transaminase
   C15811 Day + L-Cysteine Day => C15812 Day + L-Alanine_c Day  (cytosol Day)
   Genes: NFS1 [AT5G65720]

440. 8-amino-7-oxononanoate synthase
   6-Carboxyhexanoyl-CoA Day + L-Alanine_c Day => 8-Amino-7-oxononanoate Day + CO2_c Day + CoA_c Day  (cytosol Day)
   Genes: BIOF [AT5G04620]

441. aminotransferase class-III family
   8-Amino-7-oxononanoate Day + S-Adenosyl-L-methionine Day => 7,8-Diaminononanoate Day + S-Adenosyl-4-methylthio-2-oxobutanoate Day  (cytosol Day)
   Genes: BIO1 [AT5G57590]

442. branched chain alpha-keto acid dehydrogenase E2 subunit (din3)
   Glycine_c Day + Phenylacetyl-CoA Day <=> CoA_c Day + Phenylacetylglycine Day  (cytosol Day)
   Genes: CTF7 [AT4G31400]

443. branched chain alpha-keto acid dehydrogenase E2 subunit (din3)
   2,6-Dimethyl-5-methylene-3-oxo-heptanoyl-CoA Day + CoA_c Day => 3-Isopropylbut-3-enoyl-CoA Day + Propanoyl-CoA Day  (cytosol Day)
   Genes: CTF7 [AT4G31400]

444. acyl-CoA thioesterase family protein
   3-Isopropylbut-3-enoyl-CoA Day + H2O_c Day => 3-Isopropylbut-3-enoic acid Day + CoA_c Day  (cytosol Day)
   Genes: FATB [AT1G08510] or FaTA [AT3G25110] or AT4G00520

445. branched chain alpha-keto acid dehydrogenase E2 subunit (din3)
   CoA_c Day + Naphthyl-2-oxomethyl-succinyl-CoA Day => 2-Naphthoyl-CoA Day + Succinyl-CoA Day  (cytosol Day)
   Genes: CTF7 [AT4G31400]

446. homoserine O-succinyltransferase
   L-Homoserine Day + Succinyl-CoA Day => CoA_c Day + O-Succinyl-L-homoserine Day  (cytosol Day)

447. CCR1 (CINNAMOYL COA REDUCTASE 1)
   Caffeic aldehyde Day + CoA_c Day + NADP+ Day <=> Caffeoyl-CoA Day + H+_c Day + NADPH Day  (cytosol Day)
   Genes: CCR1 [AT1G15950]

448. chalcone and stilbene synthase family protein
   Caffeoyl-CoA Day + 3 Malonyl-CoA Day => 3 CO2_c Day + 4 CoA_c Day + Eriodictyol chalcone Day  (cytosol Day)
   Genes: LAP6 [AT1G02050] or TT4 [AT5G13930]

449. 6-carboxyhexanoate--CoA ligase
   ATP_c Day + CoA_c Day => 6-Carboxyhexanoyl-CoA Day + AMP_c Day + Pyrophosphate_c Day  (cytosol Day)

450. acetyl-CoA C-acyltransferase, putative / 3-ketoacyl-CoA thiolase, putative
   7-Methyl-3-oxo-6-octenoyl-CoA Day + CoA_c Day => 5-Methylhex-4-enoyl-CoA Day + Acetyl-CoA Day  (cytosol Day)
   Genes: PKT4 [AT1G04710] or PKT3 [AT2G33150] or KAT5 [AT5G48880]

451. acetyl-CoA C-acyltransferase, putative / 3-ketoacyl-CoA thiolase, putative
   5-Methyl-3-oxo-4-hexenoyl-CoA Day + CoA_c Day => 3-Methylcrotonyl-CoA Day + Acetyl-CoA Day  (cytosol Day)
   Genes: PKT4 [AT1G04710] or PKT3 [AT2G33150] or KAT5 [AT5G48880]

452. OPCL1 (OPC-8:0 COA LIGASE1); 4-coumarate-CoA ligase
   8-[(1R,2R)-3-Oxo-2-{(Z)-pent-2-enyl}cyclopentyl]octanoate Day + ATP_c Day + CoA_c Day => AMP_c Day + OPC8-CoA Day + Pyrophosphate_c Day  (cytosol Day)
   Genes: OPCL1 [AT1G20510]

453. ACX3 (ACYL-COA OXIDASE 3); acyl-CoA oxidase
   FAD Day + OPC8-CoA Day => FADH2 Day + trans-2-Enoyl-OPC8-CoA Day  (cytosol Day)
   Genes: ACX3 [AT1G06290] or ACX6 [AT1G06310] or ACX5 [AT2G35690] or ACX4 [AT3G51840] or ACX1 [AT4G16760] or ACX2 [AT5G65110]

454. MFP2 (MULTIFUNCTIONAL PROTEIN); enoyl-CoA hydratase
   H2O_c Day + trans-2-Enoyl-OPC8-CoA Day => 3-Hydroxy-OPC8-CoA Day  (cytosol Day)
   Genes: MFP2 [AT3G06860] or AIM1 [AT4G29010]

455. MFP2 (MULTIFUNCTIONAL PROTEIN); enoyl-CoA hydratase
   3-Hydroxy-OPC8-CoA Day + NAD+ Day => 3-Oxo-OPC8-CoA Day + H+_c Day + NADH Day  (cytosol Day)
   Genes: MFP2 [AT3G06860] or AIM1 [AT4G29010]

456. acetyl-CoA C-acyltransferase, putative / 3-ketoacyl-CoA thiolase, putative
   3-Oxo-OPC8-CoA Day + CoA_c Day => Acetyl-CoA Day + OPC6-CoA Day  (cytosol Day)
   Genes: PKT4 [AT1G04710] or PKT3 [AT2G33150] or KAT5 [AT5G48880]

457. ACX3 (ACYL-COA OXIDASE 3); acyl-CoA oxidase
   FAD Day + OPC6-CoA Day => FADH2 Day + trans-2-Enoyl-OPC6-CoA Day  (cytosol Day)
   Genes: ACX3 [AT1G06290] or ACX6 [AT1G06310] or ACX5 [AT2G35690] or ACX4 [AT3G51840] or ACX1 [AT4G16760] or ACX2 [AT5G65110]

458. MFP2 (MULTIFUNCTIONAL PROTEIN); enoyl-CoA hydratase
   H2O_c Day + trans-2-Enoyl-OPC6-CoA Day => 3-Hydroxy-OPC6-CoA Day  (cytosol Day)
   Genes: MFP2 [AT3G06860] or AIM1 [AT4G29010]

459. MFP2 (MULTIFUNCTIONAL PROTEIN); enoyl-CoA hydratase
   3-Hydroxy-OPC6-CoA Day + NAD+ Day => 3-Oxo-OPC6-CoA Day + H+_c Day + NADH Day  (cytosol Day)
   Genes: MFP2 [AT3G06860] or AIM1 [AT4G29010]

460. acetyl-CoA C-acyltransferase, putative / 3-ketoacyl-CoA thiolase, putative
   3-Oxo-OPC6-CoA Day + CoA_c Day => Acetyl-CoA Day + OPC4-CoA Day  (cytosol Day)
   Genes: PKT4 [AT1G04710] or PKT3 [AT2G33150] or KAT5 [AT5G48880]

461. ACX3 (ACYL-COA OXIDASE 3); acyl-CoA oxidase
   FAD Day + OPC4-CoA Day => FADH2 Day + trans-2-Enoyl-OPC4-CoA Day  (cytosol Day)
   Genes: ACX3 [AT1G06290] or ACX6 [AT1G06310] or ACX5 [AT2G35690] or ACX4 [AT3G51840] or ACX1 [AT4G16760] or ACX2 [AT5G65110]

462. MFP2 (MULTIFUNCTIONAL PROTEIN); enoyl-CoA hydratase
   H2O_c Day + trans-2-Enoyl-OPC4-CoA Day => 3-Hydroxy-OPC4-CoA Day  (cytosol Day)
   Genes: MFP2 [AT3G06860] or AIM1 [AT4G29010]

463. MFP2 (MULTIFUNCTIONAL PROTEIN); enoyl-CoA hydratase
   3-Hydroxy-OPC4-CoA Day + NAD+ Day => 3-Oxo-OPC4-CoA Day + H+_c Day + NADH Day  (cytosol Day)
   Genes: MFP2 [AT3G06860] or AIM1 [AT4G29010]